Lactobacillus odoratitofui DSM 19909 = JCM 15043 (Tjmoutinho/Lactobacillus): Naphthalene degradation
Organism: Secundilactobacillus odoratitofui DSM 19909 = JCM 15043
7 reactions and 6 genes.
The model file names no subsystems; reactions are grouped by the subsystem or pathway that their identifiers have in BiGG, VMH, KEGG or MetaCyc, so a group may be only a fragment of its pathway.

1. rxn04723 (rxn04723_c), EC 1.2.1.-
   H2O + NAD + 3-Methylsalicylaldehyde ⇌ NADH + 2 H+ + 3-Methylsalicylate  (cytosol)
   Genes: 1423776_._4_._peg_._2180

2. (2-naphthyl)methanol:NAD+ oxidoreductase (rxn04736_c), EC 1.1.1.1
   NAD + (2-Naphthyl)methanol ⇌ NADH + H+ + 2-Naphthaldehyde  (cytosol)
   Genes: 1423776_._4_._peg_._1582 or 1423776_._4_._peg_._309 or 1423776_._4_._peg_._630 or 1423776_._4_._peg_._787 or 1423776_._4_._peg_._912

3. rxn04737 (rxn04737_c), EC 1.2.1.-
   H2O + NAD + 2-Naphthaldehyde ⇌ NADH + 2 H+ + 2-Naphthoic acid  (cytosol)
   Genes: 1423776_._4_._peg_._2180

4. salicylaldehyde:NAD+ oxidoreductase (rxn02107_c), EC 1.2.1.-, 1.2.1.65
   H2O + NAD + Salicylaldehyde ⇌ NADH + 2 H+ + SALC  (cytosol)
   Genes: 1423776_._4_._peg_._2180

5. 1-hydroxymethylnaphthalene:NAD+ oxidoreductase (rxn04726_c), EC 1.1.1.1
   NAD + 1-Naphthalenemethanol ⇌ NADH + H+ + 1-Naphthaldehyde  (cytosol)
   Genes: 1423776_._4_._peg_._1582 or 1423776_._4_._peg_._309 or 1423776_._4_._peg_._630 or 1423776_._4_._peg_._787 or 1423776_._4_._peg_._912

6. rxn04727 (rxn04727_c), EC 1.2.1.-
   H2O + NAD + 1-Naphthaldehyde ⇌ NADH + 2 H+ + 1-Naphthoic acid  (cytosol)
   Genes: 1423776_._4_._peg_._2180

7. rxn04744 (rxn04744_c), EC 1.2.1.-
   H2O + NAD + 4-Hydroxymethylsalicylaldehyde ⇌ NADH + 2 H+ + 4-Hydroxymethylsalicylate  (cytosol)
   Genes: 1423776_._4_._peg_._2180

Genes: 1423776_._4_._peg_._2180, 1423776_._4_._peg_._1582, 1423776_._4_._peg_._309, 1423776_._4_._peg_._630, 1423776_._4_._peg_._787, 1423776_._4_._peg_._912